LPL_AU3 (Devlin-Moyer/macaw): map00960
Organism: Lactiplantibacillus plantarum WCFS1
7 reactions and 12 genes.

- H+ + NADPH + Delta1-Piperideine-2-carboxylate -> NADP+ + L-pipecolic acid; piperidine-2-carboxylic acid in the cytosol. L PipecolateNADP 2 oxidoreductase (EC 1.5.1.1, 1.5.1.21, 1.5.1.25), encoded by (lp_1082) or (lp_3150).
- 2-Oxoglutarate + H+ + 3-Sulfino-L-alanine -> L-Glutamate + 3-Sulfinopyruvate in the cytosol. 3-sulfino-alanine transaminase (irreversible) (EC 2.6.1.1), encoded by lp_1739.
- 2-Oxoglutarate + L-Aspartate <-> L-Glutamate + Oxaloacetate in the cytosol. Aspartate transaminase (EC 2.6.1.1), encoded by (lp_0710) or (lp_1280) or (lp_0874) or (lp_2684) or (lp_1739) or (lp_0339) or (lp_2057).
- 2-Oxoglutarate + L-Cysteate <-> L-Glutamate + 3-Sulfopyruvate in the cytosol. L-Cysteate:2-oxoglutarate aminotransferase (EC 2.6.1.1), encoded by lp_1739.
- 2-Oxoglutarate + L-Phenylalanine <-> Phenylpyruvate + L-Glutamate in the cytosol. Phenylalanine transaminase (EC 2.6.1.1, 2.6.1.5, 2.6.1.57), encoded by (lp_1280) or (lp_1739) or (lp_2551) or (lp_2684) or (lp_0874) or (lp_0339) or (lp_2057) or (lp_2557) or (lp_2390).
- 4-Methylthio-2-oxobutanoate + L-Glutamate <-> H+ + L-Methionine + 2-Oxoglutarate in the cytosol. Methionine transaminase (EC 2.6.1.5, 2.6.1.57), encoded by lp_1280.
- L-Glutamate + 3-(Imidazol-4-yl)-2-oxopropyl phosphate -> 2-Oxoglutarate + L-Histidinol phosphate in the cytosol. Histidinol-phosphate transaminase (EC 2.6.1.9), encoded by lp_2551.

Genes: lp_1739, lp_0710, lp_1280, lp_0874, lp_2684, lp_0339, lp_2057, lp_2551, lp_2557, lp_2390, lp_1082, lp_3150